Glyoxylate and dicarboxylate metabolism in Spiroplasma mirum ATCC 29335
Subsystem of KBase model GCF_000565195.1, a genome-scale metabolic model of Spiroplasma mirum ATCC 29335. It holds 5 reactions.
The model file names no subsystems; reactions are grouped by the subsystem or pathway that their identifiers have in BiGG, VMH, KEGG or MetaCyc, so a group may be only a fragment of its pathway.

1. isocitrate glyoxylate-lyase (succinate-forming) (rxn00336_c0), EC 4.1.3.1
   Isocitrate => Succinate + Glyoxalate  (cytosol)

2. 4-hydroxy-2-oxoglutarate glyoxylate-lyase (pyruvate-forming) (rxn00328_c0), EC 4.1.3.16, 4.1.3.42
   Pyruvate + Glyoxalate => 4-Hydroxy-2-oxoglutarate  (cytosol)

3. glycine synthase (rxn00908_c0), EC 1.4.4.2, 1.8.1.4, 2.1.2.10
   NADH + CO2 + NH3 + 5-10-Methylenetetrahydrofolate => NAD + Glycine + Tetrahydrofolate  (cytosol)

4. (R)-Glycerate:NAD+ oxidoreductase (rxn01280_c0), EC 1.1.1.60
   NAD + Glycerate => NADH + H+ + Tartronate semialdehyde  (cytosol)

5. glyoxylate carboxy-lyase (dimerizing; tartronate-semialdehyde-forming) (rxn00010_c0), EC 4.1.1.47
   CO2 + Tartronate semialdehyde => 2 Glyoxalate + H+  (cytosol)